ecModel (SysBioChalmers/EnzymeConstrained_humanModels): Reactions with no subsystem (part 3 of 5)
Organism: Homo sapiens
2062 reactions and 2062 genes.

835. prot_P50135_exchange
   → prot_P50135  (extracellular)
   Genes: HNMT

836. prot_P50213_exchange
   → prot_P50213  (extracellular)
   Genes: IDH3A

837. prot_P50225_exchange
   → prot_P50225  (extracellular)
   Genes: SULT1A1

838. prot_P50226_exchange
   → prot_P50226  (extracellular)
   Genes: SULT1A2

839. prot_P50336_exchange
   → prot_P50336  (extracellular)
   Genes: PPOX

840. prot_P50416_exchange
   → prot_P50416  (extracellular)
   Genes: CPT1A

841. prot_P50570_exchange
   → prot_P50570  (extracellular)
   Genes: DNM2

842. prot_P50613_exchange
   → prot_P50613  (extracellular)
   Genes: CDK7

843. prot_P50747_exchange
   → prot_P50747  (extracellular)
   Genes: HLCS

844. prot_P50750_exchange
   → prot_P50750  (extracellular)
   Genes: CDK9

845. prot_P50897_exchange
   → prot_P50897  (extracellular)
   Genes: PPT1

846. prot_P51003_exchange
   → prot_P51003  (extracellular)
   Genes: PAPOLA

847. prot_P51178_exchange
   → prot_P51178  (extracellular)
   Genes: PLCD1

848. prot_P51452_exchange
   → prot_P51452  (extracellular)
   Genes: DUSP3

849. prot_P51530_exchange
   → prot_P51530  (extracellular)
   Genes: DNA2

850. prot_P51553_exchange
   → prot_P51553  (extracellular)
   Genes: IDH3G

851. prot_P51570_exchange
   → prot_P51570  (extracellular)
   Genes: GALK1

852. prot_P51571_exchange
   → prot_P51571  (extracellular)
   Genes: SSR4

853. prot_P51572_exchange
   → prot_P51572  (extracellular)
   Genes: BCAP31

854. prot_P51606_exchange
   → prot_P51606  (extracellular)
   Genes: RENBP

855. prot_P51617_exchange
   → prot_P51617  (extracellular)
   Genes: IRAK1

856. prot_P51648_exchange
   → prot_P51648  (extracellular)
   Genes: ALDH3A2

857. prot_P51649_exchange
   → prot_P51649  (extracellular)
   Genes: ALDH5A1

858. prot_P51659_exchange
   → prot_P51659  (extracellular)
   Genes: HSD17B4

859. prot_P51687_exchange
   → prot_P51687  (extracellular)
   Genes: SUOX

860. prot_P51688_exchange
   → prot_P51688  (extracellular)
   Genes: SGSH

861. prot_P51689_exchange
   → prot_P51689  (extracellular)
   Genes: ARSD

862. prot_P51690_exchange
   → prot_P51690  (extracellular)
   Genes: ARSL

863. prot_P51812_exchange
   → prot_P51812  (extracellular)
   Genes: RPS6KA3

864. prot_P51828_exchange
   → prot_P51828  (extracellular)
   Genes: ADCY7

865. prot_P51857_exchange
   → prot_P51857  (extracellular)
   Genes: AKR1D1

866. prot_P51955_exchange
   → prot_P51955  (extracellular)
   Genes: NEK2

867. prot_P51956_exchange
   → prot_P51956  (extracellular)
   Genes: NEK3

868. prot_P51957_exchange
   → prot_P51957  (extracellular)
   Genes: NEK4

869. prot_P51970_exchange
   → prot_P51970  (extracellular)
   Genes: NDUFA8

870. prot_P51993_exchange
   → prot_P51993  (extracellular)
   Genes: FUT6

871. prot_P52209_exchange
   → prot_P52209  (extracellular)
   Genes: PGD

872. prot_P52429_exchange
   → prot_P52429  (extracellular)
   Genes: DGKE

873. prot_P52434_exchange
   → prot_P52434  (extracellular)
   Genes: POLR2H

874. prot_P52435_exchange
   → prot_P52435  (extracellular)
   Genes: POLR2J

875. prot_P52564_exchange
   → prot_P52564  (extracellular)
   Genes: MAP2K6

876. prot_P52788_exchange
   → prot_P52788  (extracellular)
   Genes: SMS

877. prot_P52789_exchange
   → prot_P52789  (extracellular)
   Genes: HK2

878. prot_P52824_exchange
   → prot_P52824  (extracellular)
   Genes: DGKQ

879. prot_P52848_exchange
   → prot_P52848  (extracellular)
   Genes: NDST1

880. prot_P52849_exchange
   → prot_P52849  (extracellular)
   Genes: NDST2

881. prot_P52895_exchange
   → prot_P52895  (extracellular)
   Genes: AKR1C2

882. prot_P52948_exchange
   → prot_P52948  (extracellular)
   Genes: NUP98

883. prot_P53041_exchange
   → prot_P53041  (extracellular)
   Genes: PPP5C

884. prot_P53350_exchange
   → prot_P53350  (extracellular)
   Genes: PLK1

885. prot_P53355_exchange
   → prot_P53355  (extracellular)
   Genes: DAPK1

886. prot_P53396_exchange
   → prot_P53396  (extracellular)
   Genes: ACLY

887. prot_P53597_exchange
   → prot_P53597  (extracellular)
   Genes: SUCLG1

888. prot_P53602_exchange
   → prot_P53602  (extracellular)
   Genes: MVD

889. prot_P53634_exchange
   → prot_P53634  (extracellular)
   Genes: CTSC

890. prot_P53667_exchange
   → prot_P53667  (extracellular)
   Genes: LIMK1

891. prot_P53671_exchange
   → prot_P53671  (extracellular)
   Genes: LIMK2

892. prot_P53701_exchange
   → prot_P53701  (extracellular)
   Genes: HCCS

893. prot_P53778_exchange
   → prot_P53778  (extracellular)
   Genes: MAPK12

894. prot_P53803_exchange
   → prot_P53803  (extracellular)
   Genes: POLR2K

895. prot_P53816_exchange
   → prot_P53816  (extracellular)
   Genes: PLAAT3

896. prot_P54098_exchange
   → prot_P54098  (extracellular)
   Genes: POLG

897. prot_P54132_exchange
   → prot_P54132  (extracellular)
   Genes: BLM

898. prot_P54136_exchange
   → prot_P54136  (extracellular)
   Genes: RARS1

899. prot_P54577_exchange
   → prot_P54577  (extracellular)
   Genes: YARS1

900. prot_P54646_exchange
   → prot_P54646  (extracellular)
   Genes: PRKAA2

901. prot_P54687_exchange
   → prot_P54687  (extracellular)
   Genes: BCAT1

902. prot_P54709_exchange
   → prot_P54709  (extracellular)
   Genes: ATP1B3

903. prot_P54760_exchange
   → prot_P54760  (extracellular)
   Genes: EPHB4

904. prot_P54802_exchange
   → prot_P54802  (extracellular)
   Genes: NAGLU

905. prot_P54819_exchange
   → prot_P54819  (extracellular)
   Genes: AK2

906. prot_P54886_exchange
   → prot_P54886  (extracellular)
   Genes: ALDH18A1

907. prot_P55058_exchange
   → prot_P55058  (extracellular)
   Genes: PLTP

908. prot_P55084_exchange
   → prot_P55084  (extracellular)
   Genes: HADHB

909. prot_P55157_exchange
   → prot_P55157  (extracellular)
   Genes: MTTP

910. prot_P55263_exchange
   → prot_P55263  (extracellular)
   Genes: ADK

911. prot_P55786_exchange
   → prot_P55786  (extracellular)
   Genes: NPEPPS

912. prot_P55809_exchange
   → prot_P55809  (extracellular)
   Genes: OXCT1

913. prot_P56134_exchange
   → prot_P56134  (extracellular)
   Genes: ATP5MF

914. prot_P56181_exchange
   → prot_P56181  (extracellular)
   Genes: NDUFV3

915. prot_P56192_exchange
   → prot_P56192  (extracellular)
   Genes: MARS1

916. prot_P56282_exchange
   → prot_P56282  (extracellular)
   Genes: POLE2

917. prot_P56381_exchange
   → prot_P56381  (extracellular)
   Genes: ATP5F1E

918. prot_P56385_exchange
   → prot_P56385  (extracellular)
   Genes: ATP5ME

919. prot_P56556_exchange
   → prot_P56556  (extracellular)
   Genes: NDUFA6

920. prot_P56937_exchange
   → prot_P56937  (extracellular)
   Genes: HSD17B7

921. prot_P57054_exchange
   → prot_P57054  (extracellular)
   Genes: PIGP

922. prot_P57058_exchange
   → prot_P57058  (extracellular)
   Genes: HUNK

923. prot_P57078_exchange
   → prot_P57078  (extracellular)
   Genes: RIPK4

924. prot_P57740_exchange
   → prot_P57740  (extracellular)
   Genes: NUP107

925. prot_P60174_exchange
   → prot_P60174  (extracellular)
   Genes: TPI1

926. prot_P60484_exchange
   → prot_P60484  (extracellular)
   Genes: PTEN

927. prot_P60510_exchange
   → prot_P60510  (extracellular)
   Genes: PPP4C

928. prot_P60891_exchange
   → prot_P60891  (extracellular)
   Genes: PRPS1

929. prot_P61009_exchange
   → prot_P61009  (extracellular)
   Genes: SPCS3

930. prot_P61218_exchange
   → prot_P61218  (extracellular)
   Genes: POLR2F

931. prot_P61421_exchange
   → prot_P61421  (extracellular)
   Genes: ATP6V0D1

932. prot_P61457_exchange
   → prot_P61457  (extracellular)
   Genes: PCBD1

933. prot_P61599_exchange
   → prot_P61599  (extracellular)
   Genes: NAA20

934. prot_P61803_exchange
   → prot_P61803  (extracellular)
   Genes: DAD1

935. prot_P62136_exchange
   → prot_P62136  (extracellular)
   Genes: PPP1CA

936. prot_P62140_exchange
   → prot_P62140  (extracellular)
   Genes: PPP1CB

937. prot_P62487_exchange
   → prot_P62487  (extracellular)
   Genes: POLR2G

938. prot_P62714_exchange
   → prot_P62714  (extracellular)
   Genes: PPP2CB

939. prot_P62875_exchange
   → prot_P62875  (extracellular)
   Genes: POLR2L

940. prot_P63098_exchange
   → prot_P63098  (extracellular)
   Genes: PPP3R1

941. prot_P63151_exchange
   → prot_P63151  (extracellular)
   Genes: PPP2R2A

942. prot_P67775_exchange
   → prot_P67775  (extracellular)
   Genes: PPP2CA

943. prot_P67812_exchange
   → prot_P67812  (extracellular)
   Genes: SEC11A

944. prot_P67870_exchange
   → prot_P67870  (extracellular)
   Genes: CSNK2B

945. prot_P68104_exchange
   → prot_P68104  (extracellular)
   Genes: EEF1A1

946. prot_P68400_exchange
   → prot_P68400  (extracellular)
   Genes: CSNK2A1

947. prot_P68402_exchange
   → prot_P68402  (extracellular)
   Genes: PAFAH1B2

948. prot_P78329_exchange
   → prot_P78329  (extracellular)
   Genes: CYP4F2

949. prot_P78330_exchange
   → prot_P78330  (extracellular)
   Genes: PSPH

950. prot_P78362_exchange
   → prot_P78362  (extracellular)
   Genes: SRPK2

951. prot_P78368_exchange
   → prot_P78368  (extracellular)
   Genes: CSNK1G2

952. prot_P78417_exchange
   → prot_P78417  (extracellular)
   Genes: GSTO1

953. prot_P78527_exchange
   → prot_P78527  (extracellular)
   Genes: PRKDC

954. prot_P78540_exchange
   → prot_P78540  (extracellular)
   Genes: ARG2

955. prot_P80192_exchange
   → prot_P80192  (extracellular)
   Genes: MAP3K9

956. prot_P80365_exchange
   → prot_P80365  (extracellular)
   Genes: HSD11B2

957. prot_P80404_exchange
   → prot_P80404  (extracellular)
   Genes: ABAT

958. prot_P83881_exchange
   → prot_P83881  (extracellular)
   Genes: RPL36A

959. prot_P83916_exchange
   → prot_P83916  (extracellular)
   Genes: CBX1

960. prot_P98160_exchange
   → prot_P98160  (extracellular)
   Genes: HSPG2

961. prot_P98194_exchange
   → prot_P98194  (extracellular)
   Genes: ATP2C1

962. prot_P98196_exchange
   → prot_P98196  (extracellular)
   Genes: ATP11A

963. prot_P98198_exchange
   → prot_P98198  (extracellular)
   Genes: ATP8B2

964. prot_Q00266_exchange
   → prot_Q00266  (extracellular)
   Genes: MAT1A

965. prot_Q00526_exchange
   → prot_Q00526  (extracellular)
   Genes: CDK3

966. prot_Q00532_exchange
   → prot_Q00532  (extracellular)
   Genes: CDKL1

967. prot_Q00534_exchange
   → prot_Q00534  (extracellular)
   Genes: CDK6

968. prot_Q00535_exchange
   → prot_Q00535  (extracellular)
   Genes: CDK5

969. prot_Q00536_exchange
   → prot_Q00536  (extracellular)
   Genes: CDK16

970. prot_Q00537_exchange
   → prot_Q00537  (extracellular)
   Genes: CDK17

971. prot_Q00796_exchange
   → prot_Q00796  (extracellular)
   Genes: SORD

972. prot_Q00973_exchange
   → prot_Q00973  (extracellular)
   Genes: B4GALNT1

973. prot_Q01415_exchange
   → prot_Q01415  (extracellular)
   Genes: GALK2

974. prot_Q01433_exchange
   → prot_Q01433  (extracellular)
   Genes: AMPD2

975. prot_Q01469_exchange
   → prot_Q01469  (extracellular)
   Genes: FABP5

976. prot_Q01581_exchange
   → prot_Q01581  (extracellular)
   Genes: HMGCS1

977. prot_Q01813_exchange
   → prot_Q01813  (extracellular)
   Genes: PFKP

978. prot_Q01968_exchange
   → prot_Q01968  (extracellular)
   Genes: OCRL

979. prot_Q01970_exchange
   → prot_Q01970  (extracellular)
   Genes: PLCB3

980. prot_Q02083_exchange
   → prot_Q02083  (extracellular)
   Genes: NAAA

981. prot_Q02127_exchange
   → prot_Q02127  (extracellular)
   Genes: DHODH

982. prot_Q02156_exchange
   → prot_Q02156  (extracellular)
   Genes: PRKCE

983. prot_Q02218_exchange
   → prot_Q02218  (extracellular)
   Genes: OGDH

984. prot_Q02252_exchange
   → prot_Q02252  (extracellular)
   Genes: ALDH6A1

985. prot_Q02318_exchange
   → prot_Q02318  (extracellular)
   Genes: CYP27A1

986. prot_Q02338_exchange
   → prot_Q02338  (extracellular)
   Genes: BDH1

987. prot_Q02742_exchange
   → prot_Q02742  (extracellular)
   Genes: GCNT1

988. prot_Q02750_exchange
   → prot_Q02750  (extracellular)
   Genes: MAP2K1

989. prot_Q02779_exchange
   → prot_Q02779  (extracellular)
   Genes: MAP3K10

990. prot_Q02809_exchange
   → prot_Q02809  (extracellular)
   Genes: PLOD1

991. prot_Q03013_exchange
   → prot_Q03013  (extracellular)
   Genes: GSTM4

992. prot_Q03164_exchange
   → prot_Q03164  (extracellular)
   Genes: KMT2A

993. prot_Q03393_exchange
   → prot_Q03393  (extracellular)
   Genes: PTS

994. prot_Q03426_exchange
   → prot_Q03426  (extracellular)
   Genes: MVK

995. prot_Q04446_exchange
   → prot_Q04446  (extracellular)
   Genes: GBE1

996. prot_Q04760_exchange
   → prot_Q04760  (extracellular)
   Genes: GLO1

997. prot_Q04771_exchange
   → prot_Q04771  (extracellular)
   Genes: ACVR1

998. prot_Q04828_exchange
   → prot_Q04828  (extracellular)
   Genes: AKR1C1

999. prot_Q05209_exchange
   → prot_Q05209  (extracellular)
   Genes: PTPN12

1000. prot_Q05397_exchange
   → prot_Q05397  (extracellular)
   Genes: PTK2

1001. prot_Q05513_exchange
   → prot_Q05513  (extracellular)
   Genes: PRKCZ

1002. prot_Q05639_exchange
   → prot_Q05639  (extracellular)
   Genes: EEF1A2

1003. prot_Q05655_exchange
   → prot_Q05655  (extracellular)
   Genes: PRKCD

1004. prot_Q05932_exchange
   → prot_Q05932  (extracellular)
   Genes: FPGS

1005. prot_Q05D32_exchange
   → prot_Q05D32  (extracellular)
   Genes: CTDSPL2

1006. prot_Q06055_exchange
   → prot_Q06055  (extracellular)
   Genes: ATP5MC2

1007. prot_Q06124_exchange
   → prot_Q06124  (extracellular)
   Genes: PTPN11

1008. prot_Q06136_exchange
   → prot_Q06136  (extracellular)
   Genes: KDSR

1009. prot_Q06203_exchange
   → prot_Q06203  (extracellular)
   Genes: PPAT

1010. prot_Q06210_exchange
   → prot_Q06210  (extracellular)
   Genes: GFPT1

1011. prot_Q06278_exchange
   → prot_Q06278  (extracellular)
   Genes: AOX1

1012. prot_Q06418_exchange
   → prot_Q06418  (extracellular)
   Genes: TYRO3

1013. prot_Q06520_exchange
   → prot_Q06520  (extracellular)
   Genes: SULT2A1

1014. prot_Q06830_exchange
   → prot_Q06830  (extracellular)
   Genes: PRDX1

1015. prot_Q07002_exchange
   → prot_Q07002  (extracellular)
   Genes: CDK18

1016. prot_Q07326_exchange
   → prot_Q07326  (extracellular)
   Genes: PIGF

1017. prot_Q07864_exchange
   → prot_Q07864  (extracellular)
   Genes: POLE

1018. prot_Q07912_exchange
   → prot_Q07912  (extracellular)
   Genes: TNK2

1019. prot_Q07973_exchange
   → prot_Q07973  (extracellular)
   Genes: CYP24A1

1020. prot_Q08209_exchange
   → prot_Q08209  (extracellular)
   Genes: PPP3CA

1021. prot_Q08211_exchange
   → prot_Q08211  (extracellular)
   Genes: DHX9

1022. prot_Q08345_exchange
   → prot_Q08345  (extracellular)
   Genes: DDR1

1023. prot_Q08426_exchange
   → prot_Q08426  (extracellular)
   Genes: EHHADH

1024. prot_Q08477_exchange
   → prot_Q08477  (extracellular)
   Genes: CYP4F3

1025. prot_Q08499_exchange
   → prot_Q08499  (extracellular)
   Genes: PDE4D

1026. prot_Q08AH3_exchange
   → prot_Q08AH3  (extracellular)
   Genes: ACSM2A

1027. prot_Q09013_exchange
   → prot_Q09013  (extracellular)
   Genes: DMPK

1028. prot_Q09328_exchange
   → prot_Q09328  (extracellular)
   Genes: MGAT5

1029. prot_Q0VAA5_exchange
   → prot_Q0VAA5  (extracellular)
   Genes: PLCXD2

1030. prot_Q10469_exchange
   → prot_Q10469  (extracellular)
   Genes: MGAT2

1031. prot_Q10471_exchange
   → prot_Q10471  (extracellular)
   Genes: GALNT2

1032. prot_Q10472_exchange
   → prot_Q10472  (extracellular)
   Genes: GALNT1

1033. prot_Q10586_exchange
   → prot_Q10586  (extracellular)
   Genes: DBP

1034. prot_Q10713_exchange
   → prot_Q10713  (extracellular)
   Genes: PMPCA

1035. prot_Q10981_exchange
   → prot_Q10981  (extracellular)
   Genes: FUT2

1036. prot_Q11201_exchange
   → prot_Q11201  (extracellular)
   Genes: ST3GAL1

1037. prot_Q11203_exchange
   → prot_Q11203  (extracellular)
   Genes: ST3GAL3

1038. prot_Q11206_exchange
   → prot_Q11206  (extracellular)
   Genes: ST3GAL4

1039. prot_Q12769_exchange
   → prot_Q12769  (extracellular)
   Genes: NUP160

1040. prot_Q12794_exchange
   → prot_Q12794  (extracellular)
   Genes: HYAL1

1041. prot_Q12851_exchange
   → prot_Q12851  (extracellular)
   Genes: MAP4K2

1042. prot_Q12866_exchange
   → prot_Q12866  (extracellular)
   Genes: MERTK

1043. prot_Q12873_exchange
   → prot_Q12873  (extracellular)
   Genes: CHD3

1044. prot_Q12887_exchange
   → prot_Q12887  (extracellular)
   Genes: COX10

1045. prot_Q12891_exchange
   → prot_Q12891  (extracellular)
   Genes: HYAL2

1046. prot_Q12913_exchange
   → prot_Q12913  (extracellular)
   Genes: PTPRJ

1047. prot_Q12974_exchange
   → prot_Q12974  (extracellular)
   Genes: PTP4A2

1048. prot_Q13011_exchange
   → prot_Q13011  (extracellular)
   Genes: ECH1

1049. prot_Q13043_exchange
   → prot_Q13043  (extracellular)
   Genes: STK4

1050. prot_Q13057_exchange
   → prot_Q13057  (extracellular)
   Genes: COASY

1051. prot_Q13087_exchange
   → prot_Q13087  (extracellular)
   Genes: PDIA2

1052. prot_Q13123_exchange
   → prot_Q13123  (extracellular)
   Genes: IK

1053. prot_Q13126_exchange
   → prot_Q13126  (extracellular)
   Genes: MTAP

1054. prot_Q13131_exchange
   → prot_Q13131  (extracellular)
   Genes: PRKAA1

1055. prot_Q13153_exchange
   → prot_Q13153  (extracellular)
   Genes: PAK1

1056. prot_Q13163_exchange
   → prot_Q13163  (extracellular)
   Genes: MAP2K5

1057. prot_Q13164_exchange
   → prot_Q13164  (extracellular)
   Genes: MAPK7

1058. prot_Q13177_exchange
   → prot_Q13177  (extracellular)
   Genes: PAK2

1059. prot_Q13188_exchange
   → prot_Q13188  (extracellular)
   Genes: STK3

1060. prot_Q13202_exchange
   → prot_Q13202  (extracellular)
   Genes: DUSP8

1061. prot_Q13206_exchange
   → prot_Q13206  (extracellular)
   Genes: DDX10

1062. prot_Q13232_exchange
   → prot_Q13232  (extracellular)
   Genes: NME3

1063. prot_Q13233_exchange
   → prot_Q13233  (extracellular)
   Genes: MAP3K1

1064. prot_Q13268_exchange
   → prot_Q13268  (extracellular)
   Genes: DHRS2

1065. prot_Q13308_exchange
   → prot_Q13308  (extracellular)
   Genes: PTK7

1066. prot_Q13315_exchange
   → prot_Q13315  (extracellular)
   Genes: ATM

1067. prot_Q13332_exchange
   → prot_Q13332  (extracellular)
   Genes: PTPRS

1068. prot_Q13363_exchange
   → prot_Q13363  (extracellular)
   Genes: CTBP1

1069. prot_Q13370_exchange
   → prot_Q13370  (extracellular)
   Genes: PDE3B

1070. prot_Q13393_exchange
   → prot_Q13393  (extracellular)
   Genes: PLD1

1071. prot_Q13418_exchange
   → prot_Q13418  (extracellular)
   Genes: ILK

1072. prot_Q13423_exchange
   → prot_Q13423  (extracellular)
   Genes: NNT

1073. prot_Q13454_exchange
   → prot_Q13454  (extracellular)
   Genes: TUSC3

1074. prot_Q13464_exchange
   → prot_Q13464  (extracellular)
   Genes: ROCK1

1075. prot_Q13470_exchange
   → prot_Q13470  (extracellular)
   Genes: TNK1

1076. prot_Q13488_exchange
   → prot_Q13488  (extracellular)
   Genes: TCIRG1

1077. prot_Q13496_exchange
   → prot_Q13496  (extracellular)
   Genes: MTM1

1078. prot_Q13510_exchange
   → prot_Q13510  (extracellular)
   Genes: ASAH1

1079. prot_Q13523_exchange
   → prot_Q13523  (extracellular)
   Genes: PRP4K

1080. prot_Q13535_exchange
   → prot_Q13535  (extracellular)
   Genes: ATR

1081. prot_Q13546_exchange
   → prot_Q13546  (extracellular)
   Genes: RIPK1

1082. prot_Q13555_exchange
   → prot_Q13555  (extracellular)
   Genes: CAMK2G

1083. prot_Q13557_exchange
   → prot_Q13557  (extracellular)
   Genes: CAMK2D

1084. prot_Q13564_exchange
   → prot_Q13564  (extracellular)
   Genes: NAE1

1085. prot_Q13572_exchange
   → prot_Q13572  (extracellular)
   Genes: ITPK1

1086. prot_Q13574_exchange
   → prot_Q13574  (extracellular)
   Genes: DGKZ

1087. prot_Q13613_exchange
   → prot_Q13613  (extracellular)
   Genes: MTMR1

1088. prot_Q13614_exchange
   → prot_Q13614  (extracellular)
   Genes: MTMR2

1089. prot_Q13615_exchange
   → prot_Q13615  (extracellular)
   Genes: MTMR3

1090. prot_Q13627_exchange
   → prot_Q13627  (extracellular)
   Genes: DYRK1A

1091. prot_Q13630_exchange
   → prot_Q13630  (extracellular)
   Genes: GFUS

1092. prot_Q13705_exchange
   → prot_Q13705  (extracellular)
   Genes: ACVR2B

1093. prot_Q13724_exchange
   → prot_Q13724  (extracellular)
   Genes: MOGS

1094. prot_Q13825_exchange
   → prot_Q13825  (extracellular)
   Genes: AUH

1095. prot_Q13838_exchange
   → prot_Q13838  (extracellular)
   Genes: DDX39B

1096. prot_Q13873_exchange
   → prot_Q13873  (extracellular)
   Genes: BMPR2

1097. prot_Q13907_exchange
   → prot_Q13907  (extracellular)
   Genes: IDI1

1098. prot_Q13946_exchange
   → prot_Q13946  (extracellular)
   Genes: PDE7A

1099. prot_Q14004_exchange
   → prot_Q14004  (extracellular)
   Genes: CDK13

1100. prot_Q14012_exchange
   → prot_Q14012  (extracellular)
   Genes: CAMK1

1101. prot_Q14061_exchange
   → prot_Q14061  (extracellular)
   Genes: COX17

1102. prot_Q14181_exchange
   → prot_Q14181  (extracellular)
   Genes: POLA2

1103. prot_Q14191_exchange
   → prot_Q14191  (extracellular)
   Genes: WRN

1104. prot_Q14240_exchange
   → prot_Q14240  (extracellular)
   Genes: EIF4A2

1105. prot_Q14289_exchange
   → prot_Q14289  (extracellular)
   Genes: PTK2B

1106. prot_Q14296_exchange
   → prot_Q14296  (extracellular)
   Genes: FASTK

1107. prot_Q14353_exchange
   → prot_Q14353  (extracellular)
   Genes: GAMT

1108. prot_Q14376_exchange
   → prot_Q14376  (extracellular)
   Genes: GALE

1109. prot_Q14390_exchange
   → prot_Q14390  (extracellular)
   Genes: GGTLC2

1110. prot_Q14442_exchange
   → prot_Q14442  (extracellular)
   Genes: PIGH

1111. prot_Q14534_exchange
   → prot_Q14534  (extracellular)
   Genes: SQLE

1112. prot_Q14562_exchange
   → prot_Q14562  (extracellular)
   Genes: DHX8

1113. prot_Q14566_exchange
   → prot_Q14566  (extracellular)
   Genes: MCM6

1114. prot_Q14642_exchange
   → prot_Q14642  (extracellular)
   Genes: INPP5A

1115. prot_Q14678_exchange
   → prot_Q14678  (extracellular)
   Genes: KANK1

1116. prot_Q14680_exchange
   → prot_Q14680  (extracellular)
   Genes: MELK

1117. prot_Q14693_exchange
   → prot_Q14693  (extracellular)
   Genes: LPIN1

1118. prot_Q14697_exchange
   → prot_Q14697  (extracellular)
   Genes: GANAB

1119. prot_Q14739_exchange
   → prot_Q14739  (extracellular)
   Genes: LBR

1120. prot_Q14749_exchange
   → prot_Q14749  (extracellular)
   Genes: GNMT

1121. prot_Q14839_exchange
   → prot_Q14839  (extracellular)
   Genes: CHD4

1122. prot_Q14914_exchange
   → prot_Q14914  (extracellular)
   Genes: PTGR1

1123. prot_Q15005_exchange
   → prot_Q15005  (extracellular)
   Genes: SPCS2

1124. prot_Q15031_exchange
   → prot_Q15031  (extracellular)
   Genes: LARS2

1125. prot_Q15046_exchange
   → prot_Q15046  (extracellular)
   Genes: KARS1

1126. prot_Q15047_exchange
   → prot_Q15047  (extracellular)
   Genes: SETDB1

1127. prot_Q15054_exchange
   → prot_Q15054  (extracellular)
   Genes: POLD3

1128. prot_Q15067_exchange
   → prot_Q15067  (extracellular)
   Genes: ACOX1

1129. prot_Q15102_exchange
   → prot_Q15102  (extracellular)
   Genes: PAFAH1B3

1130. prot_Q15118_exchange
   → prot_Q15118  (extracellular)
   Genes: PDK1

1131. prot_Q15119_exchange
   → prot_Q15119  (extracellular)
   Genes: PDK2

1132. prot_Q15120_exchange
   → prot_Q15120  (extracellular)
   Genes: PDK3

1133. prot_Q15125_exchange
   → prot_Q15125  (extracellular)
   Genes: EBP

1134. prot_Q15126_exchange
   → prot_Q15126  (extracellular)
   Genes: PMVK

1135. prot_Q15131_exchange
   → prot_Q15131  (extracellular)
   Genes: CDK10

1136. prot_Q15181_exchange
   → prot_Q15181  (extracellular)
   Genes: PPA1

1137. prot_Q15185_exchange
   → prot_Q15185  (extracellular)
   Genes: PTGES3

1138. prot_Q15208_exchange
   → prot_Q15208  (extracellular)
   Genes: STK38

1139. prot_Q15262_exchange
   → prot_Q15262  (extracellular)
   Genes: PTPRK

1140. prot_Q15274_exchange
   → prot_Q15274  (extracellular)
   Genes: QPRT

1141. prot_Q15392_exchange
   → prot_Q15392  (extracellular)
   Genes: DHCR24

1142. prot_Q15418_exchange
   → prot_Q15418  (extracellular)
   Genes: RPS6KA1

1143. prot_Q15569_exchange
   → prot_Q15569  (extracellular)
   Genes: TESK1

1144. prot_Q15678_exchange
   → prot_Q15678  (extracellular)
   Genes: PTPN14

1145. prot_Q15738_exchange
   → prot_Q15738  (extracellular)
   Genes: NSDHL

1146. prot_Q15746_exchange
   → prot_Q15746  (extracellular)
   Genes: MYLK

1147. prot_Q15772_exchange
   → prot_Q15772  (extracellular)
   Genes: SPEG

1148. prot_Q15800_exchange
   → prot_Q15800  (extracellular)
   Genes: MSMO1

1149. prot_Q15831_exchange
   → prot_Q15831  (extracellular)
   Genes: STK11

1150. prot_Q15904_exchange
   → prot_Q15904  (extracellular)
   Genes: ATP6AP1

1151. prot_Q15910_exchange
   → prot_Q15910  (extracellular)
   Genes: EZH2

1152. prot_Q16134_exchange
   → prot_Q16134  (extracellular)
   Genes: ETFDH

1153. prot_Q16222_exchange
   → prot_Q16222  (extracellular)
   Genes: UAP1

1154. prot_Q16394_exchange
   → prot_Q16394  (extracellular)
   Genes: EXT1

1155. prot_Q16512_exchange
   → prot_Q16512  (extracellular)
   Genes: PKN1

1156. prot_Q16513_exchange
   → prot_Q16513  (extracellular)
   Genes: PKN2

1157. prot_Q16539_exchange
   → prot_Q16539  (extracellular)
   Genes: MAPK14

1158. prot_Q16584_exchange
   → prot_Q16584  (extracellular)
   Genes: MAP3K11

1159. prot_Q16595_exchange
   → prot_Q16595  (extracellular)
   Genes: FXN

1160. prot_Q16635_exchange
   → prot_Q16635  (extracellular)
   Genes: TAFAZZIN

1161. prot_Q16644_exchange
   → prot_Q16644  (extracellular)
   Genes: MAPKAPK3

1162. prot_Q16659_exchange
   → prot_Q16659  (extracellular)
   Genes: MAPK6

1163. prot_Q16667_exchange
   → prot_Q16667  (extracellular)
   Genes: CDKN3

1164. prot_Q16678_exchange
   → prot_Q16678  (extracellular)
   Genes: CYP1B1

1165. prot_Q16690_exchange
   → prot_Q16690  (extracellular)
   Genes: DUSP5

1166. prot_Q16698_exchange
   → prot_Q16698  (extracellular)
   Genes: DECR1

1167. prot_Q16706_exchange
   → prot_Q16706  (extracellular)
   Genes: MAN2A1

1168. prot_Q16718_exchange
   → prot_Q16718  (extracellular)
   Genes: NDUFA5

1169. prot_Q16719_exchange
   → prot_Q16719  (extracellular)
   Genes: KYNU

1170. prot_Q16739_exchange
   → prot_Q16739  (extracellular)
   Genes: UGCG

1171. prot_Q16760_exchange
   → prot_Q16760  (extracellular)
   Genes: DGKD

1172. prot_Q16762_exchange
   → prot_Q16762  (extracellular)
   Genes: TST

1173. prot_Q16773_exchange
   → prot_Q16773  (extracellular)
   Genes: KYAT1

1174. prot_Q16774_exchange
   → prot_Q16774  (extracellular)
   Genes: GUK1

1175. prot_Q16775_exchange
   → prot_Q16775  (extracellular)
   Genes: HAGH

1176. prot_Q16790_exchange
   → prot_Q16790  (extracellular)
   Genes: CA9

1177. prot_Q16795_exchange
   → prot_Q16795  (extracellular)
   Genes: NDUFA9

1178. prot_Q16822_exchange
   → prot_Q16822  (extracellular)
   Genes: PCK2

1179. prot_Q16825_exchange
   → prot_Q16825  (extracellular)
   Genes: PTPN21

1180. prot_Q16828_exchange
   → prot_Q16828  (extracellular)
   Genes: DUSP6

1181. prot_Q16829_exchange
   → prot_Q16829  (extracellular)
   Genes: DUSP7

1182. prot_Q16831_exchange
   → prot_Q16831  (extracellular)
   Genes: UPP1

1183. prot_Q16836_exchange
   → prot_Q16836  (extracellular)
   Genes: HADH

1184. prot_Q16842_exchange
   → prot_Q16842  (extracellular)
   Genes: ST3GAL2

1185. prot_Q16850_exchange
   → prot_Q16850  (extracellular)
   Genes: CYP51A1

1186. prot_Q16851_exchange
   → prot_Q16851  (extracellular)
   Genes: UGP2

1187. prot_Q16853_exchange
   → prot_Q16853  (extracellular)
   Genes: AOC3

1188. prot_Q16854_exchange
   → prot_Q16854  (extracellular)
   Genes: DGUOK

1189. prot_Q16864_exchange
   → prot_Q16864  (extracellular)
   Genes: ATP6V1F

1190. prot_Q16873_exchange
   → prot_Q16873  (extracellular)
   Genes: LTC4S

1191. prot_Q16875_exchange
   → prot_Q16875  (extracellular)
   Genes: PFKFB3

1192. prot_Q16877_exchange
   → prot_Q16877  (extracellular)
   Genes: PFKFB4

1193. prot_Q16878_exchange
   → prot_Q16878  (extracellular)
   Genes: CDO1

1194. prot_Q16880_exchange
   → prot_Q16880  (extracellular)
   Genes: UGT8

1195. prot_Q16881_exchange
   → prot_Q16881  (extracellular)
   Genes: TXNRD1

1196. prot_Q2M2I8_exchange
   → prot_Q2M2I8  (extracellular)
   Genes: AAK1

1197. prot_Q2TAA5_exchange
   → prot_Q2TAA5  (extracellular)
   Genes: ALG11

1198. prot_Q2TB90_exchange
   → prot_Q2TB90  (extracellular)
   Genes: HKDC1

1199. prot_Q32M88_exchange
   → prot_Q32M88  (extracellular)
   Genes: PGGHG

1200. prot_Q32NB8_exchange
   → prot_Q32NB8  (extracellular)
   Genes: PGS1

1201. prot_Q3KQV9_exchange
   → prot_Q3KQV9  (extracellular)
   Genes: UAP1L1

1202. prot_Q3L8U1_exchange
   → prot_Q3L8U1  (extracellular)
   Genes: CHD9

1203. prot_Q3LIE5_exchange
   → prot_Q3LIE5  (extracellular)
   Genes: ADPRM

1204. prot_Q3LXA3_exchange
   → prot_Q3LXA3  (extracellular)
   Genes: TKFC

1205. prot_Q3SY69_exchange
   → prot_Q3SY69  (extracellular)
   Genes: ALDH1L2

1206. prot_Q3SYC2_exchange
   → prot_Q3SYC2  (extracellular)
   Genes: MOGAT2

1207. prot_Q495W5_exchange
   → prot_Q495W5  (extracellular)
   Genes: POFUT4

1208. prot_Q4FZB7_exchange
   → prot_Q4FZB7  (extracellular)
   Genes: KMT5B

1209. prot_Q4G0N4_exchange
   → prot_Q4G0N4  (extracellular)
   Genes: NADK2

1210. prot_Q4G0W2_exchange
   → prot_Q4G0W2  (extracellular)
   Genes: DUSP28

1211. prot_Q4G176_exchange
   → prot_Q4G176  (extracellular)
   Genes: ACSF3

1212. prot_Q4L235_exchange
   → prot_Q4L235  (extracellular)
   Genes: AASDH

1213. prot_Q4LE39_exchange
   → prot_Q4LE39  (extracellular)
   Genes: ARID4B

1214. prot_Q53EU6_exchange
   → prot_Q53EU6  (extracellular)
   Genes: GPAT3

1215. prot_Q53FZ2_exchange
   → prot_Q53FZ2  (extracellular)
   Genes: ACSM3

1216. prot_Q53GQ0_exchange
   → prot_Q53GQ0  (extracellular)
   Genes: HSD17B12

1217. prot_Q53H12_exchange
   → prot_Q53H12  (extracellular)
   Genes: AGK

1218. prot_Q53H47_exchange
   → prot_Q53H47  (extracellular)
   Genes: SETMAR

1219. prot_Q53H54_exchange
   → prot_Q53H54  (extracellular)
   Genes: TYW2

1220. prot_Q53H96_exchange
   → prot_Q53H96  (extracellular)
   Genes: PYCR3

1221. prot_Q56NI9_exchange
   → prot_Q56NI9  (extracellular)
   Genes: ESCO2

1222. prot_Q5BKT4_exchange
   → prot_Q5BKT4  (extracellular)
   Genes: ALG10

1223. prot_Q5EBM0_exchange
   → prot_Q5EBM0  (extracellular)
   Genes: CMPK2

1224. prot_Q5FWF5_exchange
   → prot_Q5FWF5  (extracellular)
   Genes: ESCO1

1225. prot_Q5H8A4_exchange
   → prot_Q5H8A4  (extracellular)
   Genes: PIGG

1226. prot_Q5HYK3_exchange
   → prot_Q5HYK3  (extracellular)
   Genes: COQ5

1227. prot_Q5I7T1_exchange
   → prot_Q5I7T1  (extracellular)
   Genes: ALG10B

1228. prot_Q5JPH6_exchange
   → prot_Q5JPH6  (extracellular)
   Genes: EARS2

1229. prot_Q5JRA6_exchange
   → prot_Q5JRA6  (extracellular)
   Genes: MIA3

1230. prot_Q5JTZ9_exchange
   → prot_Q5JTZ9  (extracellular)
   Genes: AARS2

1231. prot_Q5K4L6_exchange
   → prot_Q5K4L6  (extracellular)
   Genes: SLC27A3

1232. prot_Q5QJU3_exchange
   → prot_Q5QJU3  (extracellular)
   Genes: ACER2

1233. prot_Q5SRE5_exchange
   → prot_Q5SRE5  (extracellular)
   Genes: NUP188

1234. prot_Q5SSQ6_exchange
   → prot_Q5SSQ6  (extracellular)
   Genes: SAPCD1

1235. prot_Q5ST30_exchange
   → prot_Q5ST30  (extracellular)
   Genes: VARS2

1236. prot_Q5SY16_exchange
   → prot_Q5SY16  (extracellular)
   Genes: NOL9

1237. prot_Q5T160_exchange
   → prot_Q5T160  (extracellular)
   Genes: RARS2

1238. prot_Q5T2R2_exchange
   → prot_Q5T2R2  (extracellular)
   Genes: PDSS1

1239. prot_Q5T4B2_exchange
   → prot_Q5T4B2  (extracellular)
   Genes: CERCAM

1240. prot_Q5TAX3_exchange
   → prot_Q5TAX3  (extracellular)
   Genes: TUT4

1241. prot_Q5TC12_exchange
   → prot_Q5TC12  (extracellular)
   Genes: ATPAF1

1242. prot_Q5TCS8_exchange
   → prot_Q5TCS8  (extracellular)
   Genes: AK9

1243. prot_Q5VT25_exchange
   → prot_Q5VT25  (extracellular)
   Genes: CDC42BPA

1244. prot_Q5VTY9_exchange
   → prot_Q5VTY9  (extracellular)
   Genes: HHAT

1245. prot_Q5VYS8_exchange
   → prot_Q5VYS8  (extracellular)
   Genes: TUT7

1246. prot_Q5W0Z9_exchange
   → prot_Q5W0Z9  (extracellular)
   Genes: ZDHHC20

1247. prot_Q5XG87_exchange
   → prot_Q5XG87  (extracellular)
   Genes: TENT4A